2-Acyl-sn-glycero-3-phosphoethanolamine (N-C18:0) metabolism (SMP0694986)

Organism: Alcaligenes faecalis
Category: Metabolite Pathway / Metabolic
Propagated by homology from SMP0653520

Description:
The metabolism of 1-Acyl-sn-glycero-3-phosphoethanolamine compounds represents a tightly coordinated sequence of biosynthetic and degradative processes that connect lipid metabolism with central carbon pathways such as glycolysis. The pathway typically begins with the formation of glycerol 3-phosphate, generated through the NADPH-dependent reduction of dihydroxyacetone phosphate (DHAP) by glycerol-3-phosphate dehydrogenase, linking the lipid pathway to glycolytic intermediates. This glycerol 3-phosphate then serves as a foundational scaffold for phospholipid biosynthesis. In the first acylation step, glycerol-3-phosphate acyltransferase transfers an acyl group from a corresponding acyl-CoA (such as lauroyl-, myristoyl-, or palmitoyl-CoA) to the sn-1 position, producing a lysophosphatidic acid (LysoPA) species. A second acyl chain, typically unsaturated, is added at the sn-2 position by 1-acylglycerol-3-phosphate O-acyltransferase, forming a fully acylated phosphatidic acid (PA). This PA is then activated by CDP-diglyceride synthetase using cytidine triphosphate (CTP) to yield CDP-diacylglycerol (CDP-DG), a key intermediate in the biosynthesis of phospholipids. Through the action of phosphatidylserine synthase, L-serine is incorporated to form phosphatidylserine (PS), which is subsequently decarboxylated by phosphatidylserine decarboxylase to produce phosphatidylethanolamine (PE). This PE can then undergo N-acylation of its ethanolamine headgroup, catalyzed by phospholipase A1, which transfers an additional acyl group (often saturated) from an acyl-CoA to form 1-Acyl-sn-glycero-3-phosphoethanolamine (N-acyl-PE). At this point, the N-acyl-PE molecule may function as a membrane-associated signaling or structural lipid. However, it can also be routed back into central metabolism. Glycerophosphoryl diester phosphodiesterase hydrolyzes the compound to yield 1-acyl-sn-glycerol 3-phosphate, ethanolamine, and a proton. The liberated ethanolamine is further catabolized by ethanolamine ammonia-lyase, which converts it into acetaldehyde and ammonia. Acetaldehyde is then oxidized by acetaldehyde dehydrogenase in the presence of NAD⁺ and Coenzyme A to form acetyl-CoA, a core metabolic intermediate that feeds directly into the TCA cycle or glycolysis via the acetyl-CoA.